One subsystem of 1496.2548.PATRIC.KEGGprot.bhi (csbl/cdifficile_diet_interactions), a genome-scale metabolic model of an organism or community that the file does not name: 4 reactions and 5 genes.
The model file names no subsystems; reactions are grouped by the subsystem or pathway that their identifiers have in BiGG, VMH, KEGG or MetaCyc, so a group may be only a fragment of its pathway.
The model names genes by KEGG entries, such as cdf:CD630_05580. These are probably homologs, not this organism's own genes.

- D-Glutamine + H2O → D-Glutamate + NH3 in the cytosol. D-Glutamine amidohydrolase (EC 3.5.1.2, 3.5.1.35, 3.5.1.38), encoded by cdf:CD630_05580 or hht:F506_08165.
- UDP-N-acetylmuramoyl-L-alanine + ATP + D-Glutamate → UDP-N-acetylmuramoyl-L-alanyl-D-glutamate + ADP + Phosphate + H+ in the cytosol. UDP-N-acetylmuramoyl-L-alanine:D-glutamate ligase(ADP-forming) (EC 6.3.2.9), encoded by cdc:CD196_2494.
- L-Glutamate ⇌ D-Glutamate in the cytosol. Glutamate Racemase (EC 5.1.1.3), encoded by cdf:CD630_35620.
- UDP-MurNAc + ATP + L-Alanine → UDP-N-acetylmuramoyl-L-alanine + ADP + Phosphate + H+ in the cytosol. UDP-N-acetylmuramate:L-alanine ligase (ADP-forming) (EC 6.3.2.8), encoded by cdf:CD630_35180.

Genes: cdf:CD630_05580, hht:F506_08165, cdf:CD630_35180, cdc:CD196_2494, cdf:CD630_35620

Subsystem: D-Glutamine and D-glutamate metabolism